Generic genome-scale metabolic model of Homo sapiens (QuantitativeBiology/ai-hackathon-humangem): Butanoate metabolism
Organism: Homo sapiens
12 reactions and 16 genes.

reaction | equation | compartment | EC | gene rule | PMID
phosphoglycerate dehydrogenase ((R)-2-hydroxyglutarate) | AKG + H+ + NADH => NAD+ + (R)-2-hydroxyglutarate | cytosol | 1.1.1.399 | PHGDH | 25406093
Acetoacetate:CoA ligase (AMP-forming) | acetoacetate + ATP + CoA => acetoacetyl-CoA + AMP + PPi | cytosol | 6.2.1.16 | AACS | 4073493
acetyl-CoA:acetyl-CoA C-acetyltransferase | acetoacetyl-CoA + CoA <=> 2 acetyl-CoA | cytosol | 2.3.1.9 | ACAT2 | 10064897, 10806397, 1121274, 11330060, 15733928, 1679347, 16927236, 17236799, 1735445, 1979337, 3194209, 6131897, 6378901, 7911016, 8241273
butanoyl-CoA:electron-transfer flavoprotein 2,3-oxidoreductase | butyryl-CoA + FAD => crotonyl-CoA + FADH2 | mitochondria | 1.3.8.7 | ACADS or ACADSB | 13295225, 3597357
(3R)-3-hydroxybutanoyl-CoA hydro-lyase | (R)-3-hydroxybutanoyl-CoA <=> crotonyl-CoA + H2O | mitochondria | 4.2.1.55 | ECHDC2 | -
(R)-3-Hydroxybutanoate:NAD+ oxidoreductase | (R)-3-hydroxybutanoate + NAD+ <=> acetoacetate + H+ + NADH | mitochondria | 1.1.1.30 | BDH1 or BDH2 | 1639787, 3355176, 3705199, 475768, 719045, 7686368, 8608144, 8679568
hydroxymethylglutaryl-CoA synthase (acetoacetyl-CoA) | acetoacetyl-CoA + acetyl-CoA + H2O => CoA + H+ + HMG-CoA | peroxisome | 2.3.3.10 | - | 11087424, 11108725, 1358203, 7893153
2-hydroxybutyrate:NAD+ oxidoreductase | 2-hydroxybutyrate + NAD+ <=> 2-oxobutyrate + H+ + NADH | cytosol | 1.1.1.27 | LDHA or LDHB or LDHC or LDHAL6A | 26014429, 26059096
(R)-2-hydroxyglutarate:FAD oxidoreductase (D2HGDH) | FAD + (R)-2-hydroxyglutarate => AKG + FADH2 | mitochondria | 1.1.99.39 | D2HGDH | 15070399, 16037974, 31349060, 33431826
2-oxoglutarate reductase ((S)-2-hydroxyglutarate-forming), mitochondrial | AKG + H+ + NADH => NAD+ + (S)-2-hydroxyglutarate | mitochondria | - | MDH2 | 17603759, 26212716, 27510037, 28263965, 42162436
(S)-2-hydroxyglutarate:ubiquinone oxidoreductase | ubiquinone + (S)-2-hydroxyglutarate => AKG + ubiquinol | mitochondria | 1.1.99.2 | L2HGDH | 15548604, 16005139, 17603759, 42203459, 42162436
2-oxoglutarate reductase ((S)-2-hydroxyglutarate-forming), cytosolic | AKG + H+ + NADH => NAD+ + (S)-2-hydroxyglutarate | cytosol | - | LDHA or MDH1 | 26212717, 28263965, 27510037, 34012073, 17603759

Genes: L2HGDH, PHGDH, ACAT2, AACS, ACADS, ACADSB, BDH1, BDH2, LDHA, LDHB, LDHC, LDHAL6A, ECHDC2, D2HGDH, MDH2, MDH1